E_coli_K12_iJO1366 (ankueken/SCC): Reactions with no subsystem (part 6 of 10)
Organism: an organism or community that the file does not name
3947 reactions and 305 genes.

1935. tetradecenoate (n-C14:1) exchange_k2
   Enzyme_GPR_553_complex -> Enzyme_GPR_553
   Genes: Empty_grRule_286

1936. Enzyme_GPR_553_Import_Export
   Enzyme_GPR_553 ->
   Genes: unknown gene

1937. Enzyme GPR 554 Import Export
   -> Enzyme_GPR_554
   Genes: unknown gene

1938. Tyramine exchange_k1
   Tyramine [extracellular space] + Enzyme_GPR_554 -> Enzyme_GPR_554_complex
   Genes: Empty_grRule_287

1939. Tyramine exchange_k1
   Enzyme_GPR_554_complex -> Tyramine [extracellular space] + Enzyme_GPR_554
   Genes: Empty_grRule_287

1940. Tyramine exchange_k2
   Enzyme_GPR_554 -> Enzyme_GPR_554_complex
   Genes: Empty_grRule_287

1941. Tyramine exchange_k2
   Enzyme_GPR_554_complex -> Enzyme_GPR_554
   Genes: Empty_grRule_287

1942. Enzyme_GPR_554_Import_Export
   Enzyme_GPR_554 ->
   Genes: unknown gene

1943. Enzyme GPR 555 Import Export
   -> Enzyme_GPR_555
   Genes: unknown gene

1944. L-Tyrosine exchange_k1
   L-Tyrosine [extracellular space] + Enzyme_GPR_555 -> Enzyme_GPR_555_complex
   Genes: Empty_grRule_288

1945. L-Tyrosine exchange_k1
   Enzyme_GPR_555_complex -> L-Tyrosine [extracellular space] + Enzyme_GPR_555
   Genes: Empty_grRule_288

1946. L-Tyrosine exchange_k2
   Enzyme_GPR_555 -> Enzyme_GPR_555_complex
   Genes: Empty_grRule_288

1947. L-Tyrosine exchange_k2
   Enzyme_GPR_555_complex -> Enzyme_GPR_555
   Genes: Empty_grRule_288

1948. Enzyme_GPR_555_Import_Export
   Enzyme_GPR_555 ->
   Genes: unknown gene

1949. Enzyme GPR 556 Import Export
   -> Enzyme_GPR_556
   Genes: unknown gene

1950. Phosphotyrosine exchange_k1
   Phosphotyrosine [extracellular space] + Enzyme_GPR_556 -> Enzyme_GPR_556_complex
   Genes: Empty_grRule_289

1951. Phosphotyrosine exchange_k1
   Enzyme_GPR_556_complex -> Phosphotyrosine [extracellular space] + Enzyme_GPR_556
   Genes: Empty_grRule_289

1952. Phosphotyrosine exchange_k2
   Enzyme_GPR_556 -> Enzyme_GPR_556_complex
   Genes: Empty_grRule_289

1953. Phosphotyrosine exchange_k2
   Enzyme_GPR_556_complex -> Enzyme_GPR_556
   Genes: Empty_grRule_289

1954. Enzyme_GPR_556_Import_Export
   Enzyme_GPR_556 ->
   Genes: unknown gene

1955. Enzyme GPR 557 Import Export
   -> Enzyme_GPR_557
   Genes: unknown gene

1956. 5-Dehydro-D-gluconate exchange_k1
   5-Dehydro-D-gluconate [extracellular space] + Enzyme_GPR_557 -> Enzyme_GPR_557_complex
   Genes: Empty_grRule_29

1957. 5-Dehydro-D-gluconate exchange_k1
   Enzyme_GPR_557_complex -> 5-Dehydro-D-gluconate [extracellular space] + Enzyme_GPR_557
   Genes: Empty_grRule_29

1958. 5-Dehydro-D-gluconate exchange_k2
   Enzyme_GPR_557 -> Enzyme_GPR_557_complex
   Genes: Empty_grRule_29

1959. 5-Dehydro-D-gluconate exchange_k2
   Enzyme_GPR_557_complex -> Enzyme_GPR_557
   Genes: Empty_grRule_29

1960. Enzyme_GPR_557_Import_Export
   Enzyme_GPR_557 ->
   Genes: unknown gene

1961. Enzyme GPR 558 Import Export
   -> Enzyme_GPR_558
   Genes: unknown gene

1962. UDP-N-acetyl-D-glucosamine exchange_k1
   UDP-N-acetyl-D-glucosamine [extracellular space] + Enzyme_GPR_558 -> Enzyme_GPR_558_complex
   Genes: Empty_grRule_290

1963. UDP-N-acetyl-D-glucosamine exchange_k1
   Enzyme_GPR_558_complex -> UDP-N-acetyl-D-glucosamine [extracellular space] + Enzyme_GPR_558
   Genes: Empty_grRule_290

1964. UDP-N-acetyl-D-glucosamine exchange_k2
   Enzyme_GPR_558 -> Enzyme_GPR_558_complex
   Genes: Empty_grRule_290

1965. UDP-N-acetyl-D-glucosamine exchange_k2
   Enzyme_GPR_558_complex -> Enzyme_GPR_558
   Genes: Empty_grRule_290

1966. Enzyme_GPR_558_Import_Export
   Enzyme_GPR_558 ->
   Genes: unknown gene

1967. Enzyme GPR 559 Import Export
   -> Enzyme_GPR_559
   Genes: unknown gene

1968. UDP-N-acetyl-D-galactosamine exchange_k1
   UDP-N-acetyl-D-galactosamine [extracellular space] + Enzyme_GPR_559 -> Enzyme_GPR_559_complex
   Genes: Empty_grRule_291

1969. UDP-N-acetyl-D-galactosamine exchange_k1
   Enzyme_GPR_559_complex -> UDP-N-acetyl-D-galactosamine [extracellular space] + Enzyme_GPR_559
   Genes: Empty_grRule_291

1970. UDP-N-acetyl-D-galactosamine exchange_k2
   Enzyme_GPR_559 -> Enzyme_GPR_559_complex
   Genes: Empty_grRule_291

1971. UDP-N-acetyl-D-galactosamine exchange_k2
   Enzyme_GPR_559_complex -> Enzyme_GPR_559
   Genes: Empty_grRule_291

1972. Enzyme_GPR_559_Import_Export
   Enzyme_GPR_559 ->
   Genes: unknown gene

1973. Enzyme GPR 560 Import Export
   -> Enzyme_GPR_560
   Genes: unknown gene

1974. UDPglucose exchange_k1
   UDPglucose [extracellular space] + Enzyme_GPR_560 -> Enzyme_GPR_560_complex
   Genes: Empty_grRule_292

1975. UDPglucose exchange_k1
   Enzyme_GPR_560_complex -> UDPglucose [extracellular space] + Enzyme_GPR_560
   Genes: Empty_grRule_292

1976. UDPglucose exchange_k2
   Enzyme_GPR_560 -> Enzyme_GPR_560_complex
   Genes: Empty_grRule_292

1977. UDPglucose exchange_k2
   Enzyme_GPR_560_complex -> Enzyme_GPR_560
   Genes: Empty_grRule_292

1978. Enzyme_GPR_560_Import_Export
   Enzyme_GPR_560 ->
   Genes: unknown gene

1979. Enzyme GPR 561 Import Export
   -> Enzyme_GPR_561
   Genes: unknown gene

1980. UDPgalactose exchange_k1
   UDPgalactose [extracellular space] + Enzyme_GPR_561 -> Enzyme_GPR_561_complex
   Genes: Empty_grRule_293

1981. UDPgalactose exchange_k1
   Enzyme_GPR_561_complex -> UDPgalactose [extracellular space] + Enzyme_GPR_561
   Genes: Empty_grRule_293

1982. UDPgalactose exchange_k2
   Enzyme_GPR_561 -> Enzyme_GPR_561_complex
   Genes: Empty_grRule_293

1983. UDPgalactose exchange_k2
   Enzyme_GPR_561_complex -> Enzyme_GPR_561
   Genes: Empty_grRule_293

1984. Enzyme_GPR_561_Import_Export
   Enzyme_GPR_561 ->
   Genes: unknown gene

1985. Enzyme GPR 562 Import Export
   -> Enzyme_GPR_562
   Genes: unknown gene

1986. UDP-D-glucuronate exchange_k1
   UDP-D-glucuronate [extracellular space] + Enzyme_GPR_562 -> Enzyme_GPR_562_complex
   Genes: Empty_grRule_294

1987. UDP-D-glucuronate exchange_k1
   Enzyme_GPR_562_complex -> UDP-D-glucuronate [extracellular space] + Enzyme_GPR_562
   Genes: Empty_grRule_294

1988. UDP-D-glucuronate exchange_k2
   Enzyme_GPR_562 -> Enzyme_GPR_562_complex
   Genes: Empty_grRule_294

1989. UDP-D-glucuronate exchange_k2
   Enzyme_GPR_562_complex -> Enzyme_GPR_562
   Genes: Empty_grRule_294

1990. Enzyme_GPR_562_Import_Export
   Enzyme_GPR_562 ->
   Genes: unknown gene

1991. Enzyme GPR 563 Import Export
   -> Enzyme_GPR_563
   Genes: unknown gene

1992. UMP exchange_k1
   UMP [extracellular space] + Enzyme_GPR_563 -> Enzyme_GPR_563_complex
   Genes: Empty_grRule_295

1993. UMP exchange_k1
   Enzyme_GPR_563_complex -> UMP [extracellular space] + Enzyme_GPR_563
   Genes: Empty_grRule_295

1994. UMP exchange_k2
   Enzyme_GPR_563 -> Enzyme_GPR_563_complex
   Genes: Empty_grRule_295

1995. UMP exchange_k2
   Enzyme_GPR_563_complex -> Enzyme_GPR_563
   Genes: Empty_grRule_295

1996. Enzyme_GPR_563_Import_Export
   Enzyme_GPR_563 ->
   Genes: unknown gene

1997. Enzyme GPR 564 Import Export
   -> Enzyme_GPR_564
   Genes: unknown gene

1998. Uracil exchange_k1
   Uracil [extracellular space] + Enzyme_GPR_564 -> Enzyme_GPR_564_complex
   Genes: Empty_grRule_296

1999. Uracil exchange_k1
   Enzyme_GPR_564_complex -> Uracil [extracellular space] + Enzyme_GPR_564
   Genes: Empty_grRule_296

2000. Uracil exchange_k2
   Enzyme_GPR_564 -> Enzyme_GPR_564_complex
   Genes: Empty_grRule_296

2001. Uracil exchange_k2
   Enzyme_GPR_564_complex -> Enzyme_GPR_564
   Genes: Empty_grRule_296

2002. Enzyme_GPR_564_Import_Export
   Enzyme_GPR_564 ->
   Genes: unknown gene

2003. Enzyme GPR 565 Import Export
   -> Enzyme_GPR_565
   Genes: unknown gene

2004. Urea exchange_k1
   Urea [extracellular space] + Enzyme_GPR_565 -> Enzyme_GPR_565_complex
   Genes: Empty_grRule_297

2005. Urea exchange_k1
   Enzyme_GPR_565_complex -> Urea [extracellular space] + Enzyme_GPR_565
   Genes: Empty_grRule_297

2006. Urea exchange_k2
   Enzyme_GPR_565 -> Enzyme_GPR_565_complex
   Genes: Empty_grRule_297

2007. Urea exchange_k2
   Enzyme_GPR_565_complex -> Enzyme_GPR_565
   Genes: Empty_grRule_297

2008. Enzyme_GPR_565_Import_Export
   Enzyme_GPR_565 ->
   Genes: unknown gene

2009. Enzyme GPR 566 Import Export
   -> Enzyme_GPR_566
   Genes: unknown gene

2010. Uridine exchange_k1
   Uridine [extracellular space] + Enzyme_GPR_566 -> Enzyme_GPR_566_complex
   Genes: Empty_grRule_298

2011. Uridine exchange_k1
   Enzyme_GPR_566_complex -> Uridine [extracellular space] + Enzyme_GPR_566
   Genes: Empty_grRule_298

2012. Uridine exchange_k2
   Enzyme_GPR_566 -> Enzyme_GPR_566_complex
   Genes: Empty_grRule_298

2013. Uridine exchange_k2
   Enzyme_GPR_566_complex -> Enzyme_GPR_566
   Genes: Empty_grRule_298

2014. Enzyme_GPR_566_Import_Export
   Enzyme_GPR_566 ->
   Genes: unknown gene

2015. Enzyme GPR 567 Import Export
   -> Enzyme_GPR_567
   Genes: unknown gene

2016. L-Valine exchange_k1
   L-Valine [extracellular space] + Enzyme_GPR_567 -> Enzyme_GPR_567_complex
   Genes: Empty_grRule_299

2017. L-Valine exchange_k1
   Enzyme_GPR_567_complex -> L-Valine [extracellular space] + Enzyme_GPR_567
   Genes: Empty_grRule_299

2018. L-Valine exchange_k2
   Enzyme_GPR_567 -> Enzyme_GPR_567_complex
   Genes: Empty_grRule_299

2019. L-Valine exchange_k2
   Enzyme_GPR_567_complex -> Enzyme_GPR_567
   Genes: Empty_grRule_299

2020. Enzyme_GPR_567_Import_Export
   Enzyme_GPR_567 ->
   Genes: unknown gene

2021. Enzyme GPR 568 Import Export
   -> Enzyme_GPR_568
   Genes: unknown gene

2022. Sink needed to allow aminoacetaldehyde to leave system_k1
   Aminoacetaldehyde [cytosol] + Enzyme_GPR_568 -> Enzyme_GPR_568_complex
   Genes: Empty_grRule_3

2023. Sink needed to allow aminoacetaldehyde to leave system_k1
   Enzyme_GPR_568_complex -> Aminoacetaldehyde [cytosol] + Enzyme_GPR_568
   Genes: Empty_grRule_3

2024. Enzyme_GPR_568_Import_Export
   Enzyme_GPR_568 ->
   Genes: unknown gene

2025. Sink needed to allow aminoacetaldehyde to leave system_k2
   Enzyme_GPR_568_complex -> Enzyme_GPR_568
   Genes: Empty_grRule_3

2026. Enzyme GPR 569 Import Export
   -> Enzyme_GPR_569
   Genes: unknown gene

2027. 5-Methylthio-D-ribose exchange_k1
   5-Methylthio-D-ribose [extracellular space] + Enzyme_GPR_569 -> Enzyme_GPR_569_complex
   Genes: Empty_grRule_30

2028. 5-Methylthio-D-ribose exchange_k1
   Enzyme_GPR_569_complex -> 5-Methylthio-D-ribose [extracellular space] + Enzyme_GPR_569
   Genes: Empty_grRule_30

2029. 5-Methylthio-D-ribose exchange_k2
   Enzyme_GPR_569 -> Enzyme_GPR_569_complex
   Genes: Empty_grRule_30

2030. 5-Methylthio-D-ribose exchange_k2
   Enzyme_GPR_569_complex -> Enzyme_GPR_569
   Genes: Empty_grRule_30

2031. Enzyme_GPR_569_Import_Export
   Enzyme_GPR_569 ->
   Genes: unknown gene

2032. Enzyme GPR 570 Import Export
   -> Enzyme_GPR_570
   Genes: unknown gene

2033. Xanthine exchange_k1
   Xanthine [extracellular space] + Enzyme_GPR_570 -> Enzyme_GPR_570_complex
   Genes: Empty_grRule_300

2034. Xanthine exchange_k1
   Enzyme_GPR_570_complex -> Xanthine [extracellular space] + Enzyme_GPR_570
   Genes: Empty_grRule_300

2035. Xanthine exchange_k2
   Enzyme_GPR_570 -> Enzyme_GPR_570_complex
   Genes: Empty_grRule_300

2036. Xanthine exchange_k2
   Enzyme_GPR_570_complex -> Enzyme_GPR_570
   Genes: Empty_grRule_300

2037. Enzyme_GPR_570_Import_Export
   Enzyme_GPR_570 ->
   Genes: unknown gene

2038. Enzyme GPR 571 Import Export
   -> Enzyme_GPR_571
   Genes: unknown gene

2039. Xanthosine 5'-phosphate exchange_k1
   Xanthosine 5'-phosphate [extracellular space] + Enzyme_GPR_571 -> Enzyme_GPR_571_complex
   Genes: Empty_grRule_301

2040. Xanthosine 5'-phosphate exchange_k1
   Enzyme_GPR_571_complex -> Xanthosine 5'-phosphate [extracellular space] + Enzyme_GPR_571
   Genes: Empty_grRule_301

2041. Xanthosine 5'-phosphate exchange_k2
   Enzyme_GPR_571 -> Enzyme_GPR_571_complex
   Genes: Empty_grRule_301

2042. Xanthosine 5'-phosphate exchange_k2
   Enzyme_GPR_571_complex -> Enzyme_GPR_571
   Genes: Empty_grRule_301

2043. Enzyme_GPR_571_Import_Export
   Enzyme_GPR_571 ->
   Genes: unknown gene

2044. Enzyme GPR 572 Import Export
   -> Enzyme_GPR_572
   Genes: unknown gene

2045. Xanthosine exchange_k1
   Xanthosine [extracellular space] + Enzyme_GPR_572 -> Enzyme_GPR_572_complex
   Genes: Empty_grRule_302

2046. Xanthosine exchange_k1
   Enzyme_GPR_572_complex -> Xanthosine [extracellular space] + Enzyme_GPR_572
   Genes: Empty_grRule_302

2047. Xanthosine exchange_k2
   Enzyme_GPR_572 -> Enzyme_GPR_572_complex
   Genes: Empty_grRule_302

2048. Xanthosine exchange_k2
   Enzyme_GPR_572_complex -> Enzyme_GPR_572
   Genes: Empty_grRule_302

2049. Enzyme_GPR_572_Import_Export
   Enzyme_GPR_572 ->
   Genes: unknown gene

2050. Enzyme GPR 573 Import Export
   -> Enzyme_GPR_573
   Genes: unknown gene

2051. D-Xylose exchange_k1
   D-Xylose [extracellular space] + Enzyme_GPR_573 -> Enzyme_GPR_573_complex
   Genes: Empty_grRule_303

2052. D-Xylose exchange_k1
   Enzyme_GPR_573_complex -> D-Xylose [extracellular space] + Enzyme_GPR_573
   Genes: Empty_grRule_303

2053. D-Xylose exchange_k2
   Enzyme_GPR_573 -> Enzyme_GPR_573_complex
   Genes: Empty_grRule_303

2054. D-Xylose exchange_k2
   Enzyme_GPR_573_complex -> Enzyme_GPR_573
   Genes: Empty_grRule_303

2055. Enzyme_GPR_573_Import_Export
   Enzyme_GPR_573 ->
   Genes: unknown gene

2056. Enzyme GPR 574 Import Export
   -> Enzyme_GPR_574
   Genes: unknown gene

2057. L-Xylulose exchange_k1
   L-Xylulose [extracellular space] + Enzyme_GPR_574 -> Enzyme_GPR_574_complex
   Genes: Empty_grRule_304

2058. L-Xylulose exchange_k1
   Enzyme_GPR_574_complex -> L-Xylulose [extracellular space] + Enzyme_GPR_574
   Genes: Empty_grRule_304

2059. L-Xylulose exchange_k2
   Enzyme_GPR_574 -> Enzyme_GPR_574_complex
   Genes: Empty_grRule_304

2060. L-Xylulose exchange_k2
   Enzyme_GPR_574_complex -> Enzyme_GPR_574
   Genes: Empty_grRule_304

2061. Enzyme_GPR_574_Import_Export
   Enzyme_GPR_574 ->
   Genes: unknown gene

2062. Enzyme GPR 575 Import Export
   -> Enzyme_GPR_575
   Genes: unknown gene

2063. Zinc exchange_k1
   Zinc [extracellular space] + Enzyme_GPR_575 -> Enzyme_GPR_575_complex
   Genes: Empty_grRule_305

2064. Zinc exchange_k1
   Enzyme_GPR_575_complex -> Zinc [extracellular space] + Enzyme_GPR_575
   Genes: Empty_grRule_305

2065. Zinc exchange_k2
   Enzyme_GPR_575 -> Enzyme_GPR_575_complex
   Genes: Empty_grRule_305

2066. Zinc exchange_k2
   Enzyme_GPR_575_complex -> Enzyme_GPR_575
   Genes: Empty_grRule_305

2067. Enzyme_GPR_575_Import_Export
   Enzyme_GPR_575 ->
   Genes: unknown gene

2068. Enzyme GPR 576 Import Export
   -> Enzyme_GPR_576
   Genes: unknown gene

2069. Enzyme_GPR_576_Import_Export
   Enzyme_GPR_576 ->
   Genes: unknown gene

2070. Enzyme GPR 577 Import Export
   -> Enzyme_GPR_577
   Genes: unknown gene

2071. Enzyme_GPR_577_Import_Export
   Enzyme_GPR_577 ->
   Genes: unknown gene

2072. Enzyme GPR 578 Import Export
   -> Enzyme_GPR_578
   Genes: unknown gene

2073. Enzyme_GPR_578_Import_Export
   Enzyme_GPR_578 ->
   Genes: unknown gene

2074. Enzyme GPR 579 Import Export
   -> Enzyme_GPR_579
   Genes: unknown gene

2075. Enzyme_GPR_579_Import_Export
   Enzyme_GPR_579 ->
   Genes: unknown gene

2076. Enzyme GPR 580 Import Export
   -> Enzyme_GPR_580
   Genes: unknown gene

2077. L-alanine-D-glutamate exchange_k1
   L-alanine-D-glutamate [extracellular space] + Enzyme_GPR_580 -> Enzyme_GPR_580_complex
   Genes: Empty_grRule_31

2078. L-alanine-D-glutamate exchange_k1
   Enzyme_GPR_580_complex -> L-alanine-D-glutamate [extracellular space] + Enzyme_GPR_580
   Genes: Empty_grRule_31

2079. L-alanine-D-glutamate exchange_k2
   Enzyme_GPR_580 -> Enzyme_GPR_580_complex
   Genes: Empty_grRule_31

2080. L-alanine-D-glutamate exchange_k2
   Enzyme_GPR_580_complex -> Enzyme_GPR_580
   Genes: Empty_grRule_31

2081. Enzyme_GPR_580_Import_Export
   Enzyme_GPR_580 ->
   Genes: unknown gene

2082. Enzyme GPR 581 Import Export
   -> Enzyme_GPR_581
   Genes: unknown gene

2083. Enzyme_GPR_581_Import_Export
   Enzyme_GPR_581 ->
   Genes: unknown gene

2084. Enzyme GPR 582 Import Export
   -> Enzyme_GPR_582
   Genes: unknown gene

2085. Enzyme_GPR_582_Import_Export
   Enzyme_GPR_582 ->
   Genes: unknown gene

2086. Enzyme GPR 583 Import Export
   -> Enzyme_GPR_583
   Genes: unknown gene

2087. Enzyme_GPR_583_Import_Export
   Enzyme_GPR_583 ->
   Genes: unknown gene

2088. Enzyme GPR 584 Import Export
   -> Enzyme_GPR_584
   Genes: unknown gene

2089. Enzyme_GPR_584_Import_Export
   Enzyme_GPR_584 ->
   Genes: unknown gene

2090. Enzyme GPR 585 Import Export
   -> Enzyme_GPR_585
   Genes: unknown gene

2091. Enzyme_GPR_585_Import_Export
   Enzyme_GPR_585 ->
   Genes: unknown gene

2092. Enzyme GPR 586 Import Export
   -> Enzyme_GPR_586
   Genes: unknown gene

2093. Enzyme_GPR_586_Import_Export
   Enzyme_GPR_586 ->
   Genes: unknown gene

2094. Enzyme GPR 587 Import Export
   -> Enzyme_GPR_587
   Genes: unknown gene

2095. Enzyme_GPR_587_Import_Export
   Enzyme_GPR_587 ->
   Genes: unknown gene

2096. Enzyme GPR 588 Import Export
   -> Enzyme_GPR_588
   Genes: unknown gene

2097. Enzyme_GPR_588_Import_Export
   Enzyme_GPR_588 ->
   Genes: unknown gene

2098. Enzyme GPR 589 Import Export
   -> Enzyme_GPR_589
   Genes: unknown gene

2099. Enzyme_GPR_589_Import_Export
   Enzyme_GPR_589 ->
   Genes: unknown gene

2100. Enzyme GPR 590 Import Export
   -> Enzyme_GPR_590
   Genes: unknown gene

2101. Enzyme_GPR_590_Import_Export
   Enzyme_GPR_590 ->
   Genes: unknown gene

2102. Enzyme GPR 591 Import Export
   -> Enzyme_GPR_591
   Genes: unknown gene

2103. L-alanine-D-glutamate-meso-2,6-diaminoheptanedioate exchange_k1
   L-alanine-D-glutamate-meso-2,6-diaminoheptanedioate [extracellular space] + Enzyme_GPR_591 -> Enzyme_GPR_591_complex
   Genes: Empty_grRule_32

2104. L-alanine-D-glutamate-meso-2,6-diaminoheptanedioate exchange_k1
   Enzyme_GPR_591_complex -> L-alanine-D-glutamate-meso-2,6-diaminoheptanedioate [extracellular space] + Enzyme_GPR_591
   Genes: Empty_grRule_32

2105. L-alanine-D-glutamate-meso-2,6-diaminoheptanedioate exchange_k2
   Enzyme_GPR_591 -> Enzyme_GPR_591_complex
   Genes: Empty_grRule_32

2106. L-alanine-D-glutamate-meso-2,6-diaminoheptanedioate exchange_k2
   Enzyme_GPR_591_complex -> Enzyme_GPR_591
   Genes: Empty_grRule_32

2107. Enzyme_GPR_591_Import_Export
   Enzyme_GPR_591 ->
   Genes: unknown gene

2108. Enzyme GPR 592 Import Export
   -> Enzyme_GPR_592
   Genes: unknown gene

2109. Enzyme_GPR_592_Import_Export
   Enzyme_GPR_592 ->
   Genes: unknown gene

2110. Enzyme GPR 593 Import Export
   -> Enzyme_GPR_593
   Genes: unknown gene

2111. Enzyme_GPR_593_Import_Export
   Enzyme_GPR_593 ->
   Genes: unknown gene

2112. Enzyme GPR 594 Import Export
   -> Enzyme_GPR_594
   Genes: unknown gene

2113. Enzyme_GPR_594_Import_Export
   Enzyme_GPR_594 ->
   Genes: unknown gene

2114. Enzyme GPR 595 Import Export
   -> Enzyme_GPR_595
   Genes: unknown gene

2115. Enzyme_GPR_595_Import_Export
   Enzyme_GPR_595 ->
   Genes: unknown gene

2116. Enzyme GPR 596 Import Export
   -> Enzyme_GPR_596
   Genes: unknown gene

2117. Enzyme_GPR_596_Import_Export
   Enzyme_GPR_596 ->
   Genes: unknown gene

2118. Enzyme GPR 597 Import Export
   -> Enzyme_GPR_597
   Genes: unknown gene

2119. Enzyme_GPR_597_Import_Export
   Enzyme_GPR_597 ->
   Genes: unknown gene

2120. Enzyme GPR 598 Import Export
   -> Enzyme_GPR_598
   Genes: unknown gene

2121. Enzyme_GPR_598_Import_Export
   Enzyme_GPR_598 ->
   Genes: unknown gene

2122. Enzyme GPR 599 Import Export
   -> Enzyme_GPR_599
   Genes: unknown gene

2123. Enzyme_GPR_599_Import_Export
   Enzyme_GPR_599 ->
   Genes: unknown gene

2124. Enzyme GPR 600 Import Export
   -> Enzyme_GPR_600
   Genes: unknown gene

2125. Enzyme_GPR_600_Import_Export
   Enzyme_GPR_600 ->
   Genes: unknown gene

2126. Enzyme GPR 601 Import Export
   -> Enzyme_GPR_601
   Genes: unknown gene

2127. Enzyme_GPR_601_Import_Export
   Enzyme_GPR_601 ->
   Genes: unknown gene

2128. Enzyme GPR 602 Import Export
   -> Enzyme_GPR_602
   Genes: unknown gene

2129. L-alanine-D-glutamate-meso-2,6-diaminoheptanedioate-D-alanine exchange_k1
   L-alanine-D-glutamate-meso-2,6-diaminoheptanedioate-D-alanine [extracellular space] + Enzyme_GPR_602 -> Enzyme_GPR_602_complex
   Genes: Empty_grRule_33

2130. L-alanine-D-glutamate-meso-2,6-diaminoheptanedioate-D-alanine exchange_k1
   Enzyme_GPR_602_complex -> L-alanine-D-glutamate-meso-2,6-diaminoheptanedioate-D-alanine [extracellular space] + Enzyme_GPR_602
   Genes: Empty_grRule_33

2131. L-alanine-D-glutamate-meso-2,6-diaminoheptanedioate-D-alanine exchange_k2
   Enzyme_GPR_602 -> Enzyme_GPR_602_complex
   Genes: Empty_grRule_33

2132. L-alanine-D-glutamate-meso-2,6-diaminoheptanedioate-D-alanine exchange_k2
   Enzyme_GPR_602_complex -> Enzyme_GPR_602
   Genes: Empty_grRule_33

2133. Enzyme_GPR_602_Import_Export
   Enzyme_GPR_602 ->
   Genes: unknown gene

2134. Enzyme GPR 603 Import Export
   -> Enzyme_GPR_603
   Genes: unknown gene

2135. Enzyme_GPR_603_Import_Export
   Enzyme_GPR_603 ->
   Genes: unknown gene

2136. Enzyme GPR 604 Import Export
   -> Enzyme_GPR_604
   Genes: unknown gene

2137. Enzyme_GPR_604_Import_Export
   Enzyme_GPR_604 ->
   Genes: unknown gene

2138. Enzyme GPR 605 Import Export
   -> Enzyme_GPR_605
   Genes: unknown gene

2139. Enzyme_GPR_605_Import_Export
   Enzyme_GPR_605 ->
   Genes: unknown gene

2140. Enzyme GPR 606 Import Export
   -> Enzyme_GPR_606
   Genes: unknown gene

2141. Enzyme_GPR_606_Import_Export
   Enzyme_GPR_606 ->
   Genes: unknown gene

2142. Enzyme GPR 607 Import Export
   -> Enzyme_GPR_607
   Genes: unknown gene

2143. Enzyme_GPR_607_Import_Export
   Enzyme_GPR_607 ->
   Genes: unknown gene

2144. Enzyme GPR 608 Import Export
   -> Enzyme_GPR_608
   Genes: unknown gene

2145. Enzyme_GPR_608_Import_Export
   Enzyme_GPR_608 ->
   Genes: unknown gene

2146. Enzyme GPR 609 Import Export
   -> Enzyme_GPR_609
   Genes: unknown gene

2147. Enzyme_GPR_609_Import_Export
   Enzyme_GPR_609 ->
   Genes: unknown gene

2148. Enzyme GPR 610 Import Export
   -> Enzyme_GPR_610
   Genes: unknown gene

2149. Enzyme_GPR_610_Import_Export
   Enzyme_GPR_610 ->
   Genes: unknown gene

2150. Enzyme GPR 611 Import Export
   -> Enzyme_GPR_611
   Genes: unknown gene

2151. Enzyme_GPR_611_Import_Export
   Enzyme_GPR_611 ->
   Genes: unknown gene

2152. Enzyme GPR 612 Import Export
   -> Enzyme_GPR_612
   Genes: unknown gene

2153. Enzyme_GPR_612_Import_Export
   Enzyme_GPR_612 ->
   Genes: unknown gene

2154. Enzyme GPR 613 Import Export
   -> Enzyme_GPR_613
   Genes: unknown gene

2155. L-alanine-L-glutamate exchange_k1
   L-alanine-L-glutamate [extracellular space] + Enzyme_GPR_613 -> Enzyme_GPR_613_complex
   Genes: Empty_grRule_34

2156. L-alanine-L-glutamate exchange_k1
   Enzyme_GPR_613_complex -> L-alanine-L-glutamate [extracellular space] + Enzyme_GPR_613
   Genes: Empty_grRule_34

2157. L-alanine-L-glutamate exchange_k2
   Enzyme_GPR_613 -> Enzyme_GPR_613_complex
   Genes: Empty_grRule_34

2158. L-alanine-L-glutamate exchange_k2
   Enzyme_GPR_613_complex -> Enzyme_GPR_613
   Genes: Empty_grRule_34

2159. Enzyme_GPR_613_Import_Export
   Enzyme_GPR_613 ->
   Genes: unknown gene

2160. Enzyme GPR 614 Import Export
   -> Enzyme_GPR_614
   Genes: unknown gene

2161. Enzyme_GPR_614_Import_Export
   Enzyme_GPR_614 ->
   Genes: unknown gene

2162. Enzyme GPR 615 Import Export
   -> Enzyme_GPR_615
   Genes: unknown gene

2163. Enzyme_GPR_615_Import_Export
   Enzyme_GPR_615 ->
   Genes: unknown gene

2164. Enzyme GPR 616 Import Export
   -> Enzyme_GPR_616
   Genes: unknown gene

2165. Enzyme_GPR_616_Import_Export
   Enzyme_GPR_616 ->
   Genes: unknown gene

2166. Enzyme GPR 617 Import Export
   -> Enzyme_GPR_617
   Genes: unknown gene

2167. Enzyme_GPR_617_Import_Export
   Enzyme_GPR_617 ->
   Genes: unknown gene

2168. Enzyme GPR 618 Import Export
   -> Enzyme_GPR_618
   Genes: unknown gene

2169. Enzyme_GPR_618_Import_Export
   Enzyme_GPR_618 ->
   Genes: unknown gene

2170. Enzyme GPR 619 Import Export
   -> Enzyme_GPR_619
   Genes: unknown gene

2171. Enzyme_GPR_619_Import_Export
   Enzyme_GPR_619 ->
   Genes: unknown gene

2172. Enzyme GPR 620 Import Export
   -> Enzyme_GPR_620
   Genes: unknown gene

2173. Enzyme_GPR_620_Import_Export
   Enzyme_GPR_620 ->
   Genes: unknown gene

2174. Enzyme GPR 621 Import Export
   -> Enzyme_GPR_621
   Genes: unknown gene

2175. Enzyme_GPR_621_Import_Export
   Enzyme_GPR_621 ->
   Genes: unknown gene

2176. Enzyme GPR 622 Import Export
   -> Enzyme_GPR_622
   Genes: unknown gene

2177. Enzyme_GPR_622_Import_Export
   Enzyme_GPR_622 ->
   Genes: unknown gene

2178. Enzyme GPR 623 Import Export
   -> Enzyme_GPR_623
   Genes: unknown gene

2179. Enzyme_GPR_623_Import_Export
   Enzyme_GPR_623 ->
   Genes: unknown gene

2180. Enzyme GPR 624 Import Export
   -> Enzyme_GPR_624
   Genes: unknown gene

2181. Acetate exchange_k1
   Acetate [extracellular space] + Enzyme_GPR_624 -> Enzyme_GPR_624_complex
   Genes: Empty_grRule_35

2182. Acetate exchange_k1
   Enzyme_GPR_624_complex -> Acetate [extracellular space] + Enzyme_GPR_624
   Genes: Empty_grRule_35

2183. Acetate exchange_k2
   Enzyme_GPR_624 -> Enzyme_GPR_624_complex
   Genes: Empty_grRule_35

2184. Acetate exchange_k2
   Enzyme_GPR_624_complex -> Enzyme_GPR_624
   Genes: Empty_grRule_35

2185. Enzyme_GPR_624_Import_Export
   Enzyme_GPR_624 ->
   Genes: unknown gene

2186. Enzyme GPR 625 Import Export
   -> Enzyme_GPR_625
   Genes: unknown gene

2187. Enzyme_GPR_625_Import_Export
   Enzyme_GPR_625 ->
   Genes: unknown gene

2188. Enzyme GPR 626 Import Export
   -> Enzyme_GPR_626
   Genes: unknown gene

2189. Enzyme_GPR_626_Import_Export
   Enzyme_GPR_626 ->
   Genes: unknown gene

2190. Enzyme GPR 627 Import Export
   -> Enzyme_GPR_627
   Genes: unknown gene

2191. Enzyme_GPR_627_Import_Export
   Enzyme_GPR_627 ->
   Genes: unknown gene

2192. Enzyme GPR 628 Import Export
   -> Enzyme_GPR_628
   Genes: unknown gene

2193. Enzyme_GPR_628_Import_Export
   Enzyme_GPR_628 ->
   Genes: unknown gene

2194. Enzyme GPR 629 Import Export
   -> Enzyme_GPR_629
   Genes: unknown gene

2195. Enzyme_GPR_629_Import_Export
   Enzyme_GPR_629 ->
   Genes: unknown gene

2196. Enzyme GPR 630 Import Export
   -> Enzyme_GPR_630
   Genes: unknown gene

2197. Enzyme_GPR_630_Import_Export
   Enzyme_GPR_630 ->
   Genes: unknown gene

2198. Enzyme GPR 631 Import Export
   -> Enzyme_GPR_631
   Genes: unknown gene

2199. Enzyme_GPR_631_Import_Export
   Enzyme_GPR_631 ->
   Genes: unknown gene

2200. Enzyme GPR 632 Import Export
   -> Enzyme_GPR_632
   Genes: unknown gene

2201. Enzyme_GPR_632_Import_Export
   Enzyme_GPR_632 ->
   Genes: unknown gene

2202. Enzyme GPR 633 Import Export
   -> Enzyme_GPR_633
   Genes: unknown gene

2203. Enzyme_GPR_633_Import_Export
   Enzyme_GPR_633 ->
   Genes: unknown gene

2204. Enzyme GPR 634 Import Export
   -> Enzyme_GPR_634
   Genes: unknown gene

2205. Enzyme_GPR_634_Import_Export
   Enzyme_GPR_634 ->
   Genes: unknown gene

2206. Enzyme GPR 635 Import Export
   -> Enzyme_GPR_635
   Genes: unknown gene

2207. Acetoacetate exchange_k1
   Acetoacetate [extracellular space] + Enzyme_GPR_635 -> Enzyme_GPR_635_complex
   Genes: Empty_grRule_36

2208. Acetoacetate exchange_k1
   Enzyme_GPR_635_complex -> Acetoacetate [extracellular space] + Enzyme_GPR_635
   Genes: Empty_grRule_36

2209. Acetoacetate exchange_k2
   Enzyme_GPR_635 -> Enzyme_GPR_635_complex
   Genes: Empty_grRule_36

2210. Acetoacetate exchange_k2
   Enzyme_GPR_635_complex -> Enzyme_GPR_635
   Genes: Empty_grRule_36

2211. Enzyme_GPR_635_Import_Export
   Enzyme_GPR_635 ->
   Genes: unknown gene

2212. Enzyme GPR 636 Import Export
   -> Enzyme_GPR_636
   Genes: unknown gene

2213. Enzyme_GPR_636_Import_Export
   Enzyme_GPR_636 ->
   Genes: unknown gene

2214. Enzyme GPR 637 Import Export
   -> Enzyme_GPR_637
   Genes: unknown gene

2215. Enzyme_GPR_637_Import_Export
   Enzyme_GPR_637 ->
   Genes: unknown gene

2216. Enzyme GPR 638 Import Export
   -> Enzyme_GPR_638
   Genes: unknown gene

2217. Enzyme_GPR_638_Import_Export
   Enzyme_GPR_638 ->
   Genes: unknown gene

2218. Enzyme GPR 639 Import Export
   -> Enzyme_GPR_639
   Genes: unknown gene

2219. Enzyme_GPR_639_Import_Export
   Enzyme_GPR_639 ->
   Genes: unknown gene

2220. Enzyme GPR 640 Import Export
   -> Enzyme_GPR_640
   Genes: unknown gene

2221. Enzyme_GPR_640_Import_Export
   Enzyme_GPR_640 ->
   Genes: unknown gene

2222. Enzyme GPR 641 Import Export
   -> Enzyme_GPR_641
   Genes: unknown gene

2223. Enzyme_GPR_641_Import_Export
   Enzyme_GPR_641 ->
   Genes: unknown gene

2224. Enzyme GPR 642 Import Export
   -> Enzyme_GPR_642
   Genes: unknown gene

2225. Enzyme_GPR_642_Import_Export
   Enzyme_GPR_642 ->
   Genes: unknown gene

2226. Enzyme GPR 643 Import Export
   -> Enzyme_GPR_643
   Genes: unknown gene

2227. Enzyme_GPR_643_Import_Export
   Enzyme_GPR_643 ->
   Genes: unknown gene

2228. Enzyme GPR 644 Import Export
   -> Enzyme_GPR_644
   Genes: unknown gene

2229. Enzyme_GPR_644_Import_Export
   Enzyme_GPR_644 ->
   Genes: unknown gene

2230. Enzyme GPR 645 Import Export
   -> Enzyme_GPR_645
   Genes: unknown gene

2231. Enzyme_GPR_645_Import_Export
   Enzyme_GPR_645 ->
   Genes: unknown gene

2232. Enzyme GPR 646 Import Export
   -> Enzyme_GPR_646
   Genes: unknown gene

2233. Acetaldehyde exchange_k1
   Acetaldehyde [extracellular space] + Enzyme_GPR_646 -> Enzyme_GPR_646_complex
   Genes: Empty_grRule_37

2234. Acetaldehyde exchange_k1
   Enzyme_GPR_646_complex -> Acetaldehyde [extracellular space] + Enzyme_GPR_646
   Genes: Empty_grRule_37

2235. Acetaldehyde exchange_k2
   Enzyme_GPR_646 -> Enzyme_GPR_646_complex
   Genes: Empty_grRule_37

2236. Acetaldehyde exchange_k2
   Enzyme_GPR_646_complex -> Enzyme_GPR_646
   Genes: Empty_grRule_37

2237. Enzyme_GPR_646_Import_Export
   Enzyme_GPR_646 ->
   Genes: unknown gene

2238. Enzyme GPR 647 Import Export
   -> Enzyme_GPR_647
   Genes: unknown gene

2239. Enzyme_GPR_647_Import_Export
   Enzyme_GPR_647 ->
   Genes: unknown gene

2240. Enzyme GPR 648 Import Export
   -> Enzyme_GPR_648
   Genes: unknown gene

2241. Enzyme_GPR_648_Import_Export
   Enzyme_GPR_648 ->
   Genes: unknown gene

2242. Enzyme GPR 649 Import Export
   -> Enzyme_GPR_649
   Genes: unknown gene

2243. Enzyme_GPR_649_Import_Export
   Enzyme_GPR_649 ->
   Genes: unknown gene

2244. Enzyme GPR 650 Import Export
   -> Enzyme_GPR_650
   Genes: unknown gene

2245. Enzyme_GPR_650_Import_Export
   Enzyme_GPR_650 ->
   Genes: unknown gene

2246. Enzyme GPR 651 Import Export
   -> Enzyme_GPR_651
   Genes: unknown gene

2247. Enzyme_GPR_651_Import_Export
   Enzyme_GPR_651 ->
   Genes: unknown gene

2248. Enzyme GPR 652 Import Export
   -> Enzyme_GPR_652
   Genes: unknown gene

2249. Enzyme_GPR_652_Import_Export
   Enzyme_GPR_652 ->
   Genes: unknown gene

2250. Enzyme GPR 653 Import Export
   -> Enzyme_GPR_653
   Genes: unknown gene

2251. Enzyme_GPR_653_Import_Export
   Enzyme_GPR_653 ->
   Genes: unknown gene

2252. Enzyme GPR 654 Import Export
   -> Enzyme_GPR_654
   Genes: unknown gene

2253. Enzyme_GPR_654_Import_Export
   Enzyme_GPR_654 ->
   Genes: unknown gene

2254. Enzyme GPR 655 Import Export
   -> Enzyme_GPR_655
   Genes: unknown gene

2255. Enzyme_GPR_655_Import_Export
   Enzyme_GPR_655 ->
   Genes: unknown gene

2256. Enzyme GPR 656 Import Export
   -> Enzyme_GPR_656
   Genes: unknown gene

2257. Enzyme_GPR_656_Import_Export
   Enzyme_GPR_656 ->
   Genes: unknown gene

2258. Enzyme GPR 657 Import Export
   -> Enzyme_GPR_657
   Genes: unknown gene

2259. N-Acetyl-D-galactosamine exchange_k1
   N-Acetyl-D-galactosamine [extracellular space] + Enzyme_GPR_657 -> Enzyme_GPR_657_complex
   Genes: Empty_grRule_38

2260. N-Acetyl-D-galactosamine exchange_k1
   Enzyme_GPR_657_complex -> N-Acetyl-D-galactosamine [extracellular space] + Enzyme_GPR_657
   Genes: Empty_grRule_38

2261. N-Acetyl-D-galactosamine exchange_k2
   Enzyme_GPR_657 -> Enzyme_GPR_657_complex
   Genes: Empty_grRule_38

2262. N-Acetyl-D-galactosamine exchange_k2
   Enzyme_GPR_657_complex -> Enzyme_GPR_657
   Genes: Empty_grRule_38

2263. Enzyme_GPR_657_Import_Export
   Enzyme_GPR_657 ->
   Genes: unknown gene

2264. Enzyme GPR 658 Import Export
   -> Enzyme_GPR_658
   Genes: unknown gene

2265. Enzyme_GPR_658_Import_Export
   Enzyme_GPR_658 ->
   Genes: unknown gene

2266. Enzyme GPR 659 Import Export
   -> Enzyme_GPR_659
   Genes: unknown gene

2267. Enzyme_GPR_659_Import_Export
   Enzyme_GPR_659 ->
   Genes: unknown gene

2268. Enzyme GPR 660 Import Export
   -> Enzyme_GPR_660
   Genes: unknown gene

2269. Enzyme_GPR_660_Import_Export
   Enzyme_GPR_660 ->
   Genes: unknown gene

2270. Enzyme GPR 661 Import Export
   -> Enzyme_GPR_661
   Genes: unknown gene

2271. Enzyme_GPR_661_Import_Export
   Enzyme_GPR_661 ->
   Genes: unknown gene

2272. Enzyme GPR 662 Import Export
   -> Enzyme_GPR_662
   Genes: unknown gene

2273. Enzyme_GPR_662_Import_Export
   Enzyme_GPR_662 ->
   Genes: unknown gene

2274. Enzyme GPR 663 Import Export
   -> Enzyme_GPR_663
   Genes: unknown gene

2275. Enzyme_GPR_663_Import_Export
   Enzyme_GPR_663 ->
   Genes: unknown gene

2276. Enzyme GPR 664 Import Export
   -> Enzyme_GPR_664
   Genes: unknown gene

2277. Enzyme_GPR_664_Import_Export
   Enzyme_GPR_664 ->
   Genes: unknown gene

2278. Enzyme GPR 665 Import Export
   -> Enzyme_GPR_665
   Genes: unknown gene

2279. Enzyme_GPR_665_Import_Export
   Enzyme_GPR_665 ->
   Genes: unknown gene

2280. Enzyme GPR 666 Import Export
   -> Enzyme_GPR_666
   Genes: unknown gene

2281. Enzyme_GPR_666_Import_Export
   Enzyme_GPR_666 ->
   Genes: unknown gene

2282. Enzyme GPR 667 Import Export
   -> Enzyme_GPR_667
   Genes: unknown gene

2283. Enzyme_GPR_667_Import_Export
   Enzyme_GPR_667 ->
   Genes: unknown gene

2284. Enzyme GPR 668 Import Export
   -> Enzyme_GPR_668
   Genes: unknown gene

2285. N-Acetyl-D-galactosamine 1-phosphate exchange_k1
   N-Acetyl-D-galactosamine 1-phosphate [extracellular space] + Enzyme_GPR_668 -> Enzyme_GPR_668_complex
   Genes: Empty_grRule_39

2286. N-Acetyl-D-galactosamine 1-phosphate exchange_k1
   Enzyme_GPR_668_complex -> N-Acetyl-D-galactosamine 1-phosphate [extracellular space] + Enzyme_GPR_668
   Genes: Empty_grRule_39

2287. N-Acetyl-D-galactosamine 1-phosphate exchange_k2
   Enzyme_GPR_668 -> Enzyme_GPR_668_complex
   Genes: Empty_grRule_39

2288. N-Acetyl-D-galactosamine 1-phosphate exchange_k2
   Enzyme_GPR_668_complex -> Enzyme_GPR_668
   Genes: Empty_grRule_39

2289. Enzyme_GPR_668_Import_Export
   Enzyme_GPR_668 ->
   Genes: unknown gene

2290. Enzyme GPR 669 Import Export
   -> Enzyme_GPR_669
   Genes: unknown gene

2291. Enzyme_GPR_669_Import_Export
   Enzyme_GPR_669 ->
   Genes: unknown gene

2292. Enzyme GPR 670 Import Export
   -> Enzyme_GPR_670
   Genes: unknown gene

2293. Enzyme_GPR_670_Import_Export
   Enzyme_GPR_670 ->
   Genes: unknown gene

2294. Enzyme GPR 671 Import Export
   -> Enzyme_GPR_671
   Genes: unknown gene

2295. Enzyme_GPR_671_Import_Export
   Enzyme_GPR_671 ->
   Genes: unknown gene

2296. Enzyme GPR 672 Import Export
   -> Enzyme_GPR_672
   Genes: unknown gene

2297. Enzyme_GPR_672_Import_Export
   Enzyme_GPR_672 ->
   Genes: unknown gene

2298. Enzyme GPR 673 Import Export
   -> Enzyme_GPR_673
   Genes: unknown gene

2299. Enzyme_GPR_673_Import_Export
   Enzyme_GPR_673 ->
   Genes: unknown gene

2300. Enzyme GPR 674 Import Export
   -> Enzyme_GPR_674
   Genes: unknown gene

2301. Enzyme_GPR_674_Import_Export
   Enzyme_GPR_674 ->
   Genes: unknown gene

2302. Enzyme GPR 675 Import Export
   -> Enzyme_GPR_675
   Genes: unknown gene

2303. Enzyme_GPR_675_Import_Export
   Enzyme_GPR_675 ->
   Genes: unknown gene

2304. Enzyme GPR 676 Import Export
   -> Enzyme_GPR_676
   Genes: unknown gene

2305. Enzyme_GPR_676_Import_Export
   Enzyme_GPR_676 ->
   Genes: unknown gene

2306. Enzyme GPR 677 Import Export
   -> Enzyme_GPR_677
   Genes: unknown gene

2307. Enzyme_GPR_677_Import_Export
   Enzyme_GPR_677 ->
   Genes: unknown gene

2308. Enzyme GPR 678 Import Export
   -> Enzyme_GPR_678
   Genes: unknown gene

2309. Enzyme_GPR_678_Import_Export
   Enzyme_GPR_678 ->
   Genes: unknown gene

2310. Enzyme GPR 679 Import Export
   -> Enzyme_GPR_679
   Genes: unknown gene

2311. Sink needed to allow S-Adenosyl-4-methylthio-2-oxobutanoate to leave system_k1
   S-Adenosyl-4-methylthio-2-oxobutanoate [cytosol] + Enzyme_GPR_679 -> Enzyme_GPR_679_complex
   Genes: Empty_grRule_4

2312. Sink needed to allow S-Adenosyl-4-methylthio-2-oxobutanoate to leave system_k1
   Enzyme_GPR_679_complex -> S-Adenosyl-4-methylthio-2-oxobutanoate [cytosol] + Enzyme_GPR_679
   Genes: Empty_grRule_4

2313. Enzyme_GPR_679_Import_Export
   Enzyme_GPR_679 ->
   Genes: unknown gene

2314. Sink needed to allow S-Adenosyl-4-methylthio-2-oxobutanoate to leave system_k2
   Enzyme_GPR_679_complex -> Enzyme_GPR_679
   Genes: Empty_grRule_4

2315. Enzyme GPR 680 Import Export
   -> Enzyme_GPR_680
   Genes: unknown gene

2316. N-Acetyl-D-glucosamine exchange_k1
   N-Acetyl-D-glucosamine [extracellular space] + Enzyme_GPR_680 -> Enzyme_GPR_680_complex
   Genes: Empty_grRule_40

2317. N-Acetyl-D-glucosamine exchange_k1
   Enzyme_GPR_680_complex -> N-Acetyl-D-glucosamine [extracellular space] + Enzyme_GPR_680
   Genes: Empty_grRule_40

2318. N-Acetyl-D-glucosamine exchange_k2
   Enzyme_GPR_680 -> Enzyme_GPR_680_complex
   Genes: Empty_grRule_40

2319. N-Acetyl-D-glucosamine exchange_k2
   Enzyme_GPR_680_complex -> Enzyme_GPR_680
   Genes: Empty_grRule_40

2320. Enzyme_GPR_680_Import_Export
   Enzyme_GPR_680 ->
   Genes: unknown gene

2321. Enzyme GPR 681 Import Export
   -> Enzyme_GPR_681
   Genes: unknown gene

2322. Enzyme_GPR_681_Import_Export
   Enzyme_GPR_681 ->
   Genes: unknown gene

2323. Enzyme GPR 682 Import Export
   -> Enzyme_GPR_682
   Genes: unknown gene

2324. Enzyme_GPR_682_Import_Export
   Enzyme_GPR_682 ->
   Genes: unknown gene

2325. Enzyme GPR 683 Import Export
   -> Enzyme_GPR_683
   Genes: unknown gene

2326. Enzyme_GPR_683_Import_Export
   Enzyme_GPR_683 ->
   Genes: unknown gene